One subsystem of Pichia pastoris (edkerk/PichiaPastoris-GEM), a genome-scale metabolic model of Komagataella pastoris: 28 reactions and 4 genes.

reaction | equation | compartment | EC | gene rule | PMID
Peroxisomal adenine nucleotide transporter | ATP_C10H16N5O13P3 [cytosol] + H+_H [peroxisome] + ADP_C10H15N5O10P2 [peroxisome] <-> ADP_C10H15N5O10P2 [cytosol] + H+_H [cytosol] + ATP_C10H16N5O13P3 [peroxisome] | several | - | (PAS_chr4_0347) or (PAS_chr4_0122) | -
Peroxisomal adenine nucleotide transporter | ATP_C10H16N5O13P3 [cytosol] + H+_H [peroxisome] + AMP_C10H14N5O7P [peroxisome] <-> H+_H [cytosol] + AMP_C10H14N5O7P [cytosol] + ATP_C10H16N5O13P3 [peroxisome] | several | - | (PAS_chr4_0347) or (PAS_chr4_0122) | -
Formaldehyde peroxisomal transport | Formaldehyde_CH2O [peroxisome] -> Formaldehyde_CH2O [cytosol] | several | - | - | -
(S)-Malate peroxisomal transport | (S)-Malate_C4H6O5 [peroxisome] + 2-Oxoglutarate_C5H6O5 [cytosol] <-> (S)-Malate_C4H6O5 [cytosol] + 2-Oxoglutarate_C5H6O5 [peroxisome] | several | - | - | -
Peroxisomal transport of D-Alanine | L-Alanine_C3H7NO2 [extracellular] <-> L-Alanine_C3H7NO3 [peroxisome] | several | - | - | -
peroxisomal transport of dodecanoyl-CoA | ATP_C10H16N5O13P3 [cytosol] + Dodecanoyl-CoA_C33H58N7O17P3S [cytosol] -> ADP_C10H15N5O10P2 [cytosol] + Orthophosphate_H3PO4 [cytosol] + Dodecanoyl-CoA_C33H58N7O17P3S [peroxisome] | several | - | (PAS_chr3_0822) or (PAS_chr2-2_0272) | -
peroxisomal transport of eicosanoyl-CoA | ATP_C10H16N5O13P3 [cytosol] + Eicosanoyl-CoA_C41H74N7O17P3S [cytosol] -> ADP_C10H15N5O10P2 [cytosol] + Orthophosphate_H3PO4 [cytosol] + Eicosanoyl-CoA_C41H74N7O17P3S [peroxisome] | several | - | (PAS_chr3_0822) or (PAS_chr2-2_0272) | -
peroxisomal transport of docosanoyl-CoA | ATP_C10H16N5O13P3 [cytosol] + Docosanoyl-CoA_C43H78N7O17P3S [cytosol] -> ADP_C10H15N5O10P2 [cytosol] + Orthophosphate_H3PO4 [cytosol] + Docosanoyl-CoA_C43H78N7O17P3S [peroxisome] | several | - | (PAS_chr3_0822) or (PAS_chr2-2_0272) | -
peroxisomal transport of tetracosanoyl-CoA | ATP_C10H16N5O13P3 [cytosol] + Tetracosanoyl-CoA_C45H82N7O17P3S [cytosol] -> ADP_C10H15N5O10P2 [cytosol] + Orthophosphate_H3PO4 [cytosol] + Tetracosanoyl-CoA_C45H82N7O17P3S [peroxisome] | several | - | (PAS_chr3_0822) or (PAS_chr2-2_0272) | -
peroxisomal transport of tatradecanoyl-CoA | ATP_C10H16N5O13P3 [cytosol] + Hexacosanoyl-CoA [cytosol] -> ADP_C10H15N5O10P2 [cytosol] + Orthophosphate_H3PO4 [cytosol] + Hexacosanoyl-CoA [peroxisome] | several | - | (PAS_chr3_0822) or (PAS_chr2-2_0272) | -
peroxisomal transport of (9Z)-Octadecenoyl-CoA | ATP_C10H16N5O13P3 [cytosol] + (9Z)-Octadecenoyl-CoA_C39H68N7O17P3S [cytosol] -> ADP_C10H15N5O10P2 [cytosol] + Orthophosphate_H3PO4 [cytosol] + (9Z)-Octadecenoyl-CoA_C39H68N7O17P3S [peroxisome] | several | - | (PAS_chr3_0822) or (PAS_chr2-2_0272) | -
peroxisomal transport of (9Z,12Z)-Octadecadienoyl-CoA | ATP_C10H16N5O13P3 [cytosol] + (9Z,12Z)-Octadecadienoyl-CoA_C39H66N7O17P3S [cytosol] -> ADP_C10H15N5O10P2 [cytosol] + Orthophosphate_H3PO4 [cytosol] + (9Z,12Z)-Octadecadienoyl-CoA_C39H66N7O17P3S [peroxisome] | several | - | (PAS_chr3_0822) or (PAS_chr2-2_0272) | -
peroxisomal transport of (9Z,12Z,15Z)-Octadecatrienoyl-CoA | ATP_C10H16N5O13P3 [cytosol] + (9Z,12Z,15Z)-Octadecatrienoyl-CoA_C39H64N7O17P3S [cytosol] -> ADP_C10H15N5O10P2 [cytosol] + Orthophosphate_H3PO4 [cytosol] + (9Z,12Z,15Z)-Octadecatrienoyl-CoA_C39H64N7O17P3S [peroxisome] | several | - | (PAS_chr3_0822) or (PAS_chr2-2_0272) | -
Methanol peroxisomal transport | Methanol_CH4O [cytosol] -> Methanol_CH4O [peroxisome] | several | - | - | -
L-Aspartate peroxisomal transport | L-Aspartate_C4H7NO4 [cytosol] + L-Glutamate_C5H9NO4 [peroxisome] <-> L-Glutamate_C5H9NO4 [cytosol] + L-Aspartate_C4H7NO4 [peroxisome] | several | - | - | -
acetylcarnitine/carnitine mitochondrial shuttle | Carnitine_C7H16NO3 [cytosol] + O-Acetylcarnitine_C9H18NO4 [peroxisome] <-> O-Acetylcarnitine_C9H18NO4 [cytosol] + Carnitine_C7H16NO3 [peroxisome] | several | - | - | -
acetylcarnitine/carnitine mitochondrial shuttle | Carnitine_C7H16NO3 [cytosol] + O-Octanoylcarnitine [peroxisome] <-> Carnitine_C7H16NO3 [peroxisome] + O-Octanoylcarnitine [cytosol] | several | - | - | -
D-Xylulose 5-phosphate peroxisomal transport | D-Xylulose 5-phosphate_C5H11O8P [cytosol] <-> D-Xylulose 5-phosphate_C5H11O8P [peroxisome] | several | - | - | -
Glycerone peroxisomal transport | Glycerone_C3H6O3 [peroxisome] <-> Glycerone_C3H6O3 [cytosol] | several | - | - | -
D-Glyceraldehyde 3-phosphate peroxisomal transport | D-Glyceraldehyde 3-phosphate_C3H7O6P [peroxisome] <-> D-Glyceraldehyde 3-phosphate_C3H7O6P [cytosol] | several | - | - | -
Crotonoyl-CoA peroxisomal transport | Crotonoyl-CoA_C25H40N7O17P3S [peroxisome] <-> Crotonoyl-CoA_C25H40N7O17P3S [cytosol] | several | - | - | -
Succinate peroxisomal transport | Succinate_C4H6O4 [peroxisome] <-> Succinate_C4H6O4 [cytosol] | several | - | - | -
Oxygen peroxisomal transport | Oxygen_O2 [cytosol] <-> Oxygen_O2 [peroxisome] | several | - | - | -
CoA peroxisomal transport | CoA_C21H36N7O16P3S [cytosol] <-> CoA_C21H36N7O16P3S [peroxisome] | several | - | - | -
Diphosphate peroxisomal transport | Diphosphate_P2H4O7 [peroxisome] <-> Diphosphate_P2H4O7 [cytosol] | several | - | - | -
peroxisomal transport of palmitoyl-CoA | ATP_C10H16N5O13P3 [cytosol] + Palmitoyl-CoA_C37H66N7O17P3S [cytosol] -> ADP_C10H15N5O10P2 [cytosol] + Orthophosphate_H3PO4 [cytosol] + Palmitoyl-CoA_C37H66N7O17P3S [peroxisome] | several | - | (PAS_chr3_0822) or (PAS_chr2-2_0272) | -
peroxisomal transport of octadecanoyl-CoA | ATP_C10H16N5O13P3 [cytosol] + Stearoyl-CoA_C39H70N7O17P3S [cytosol] -> ADP_C10H15N5O10P2 [cytosol] + Stearoyl-CoA_C39H70N7O17P3S [peroxisome] + Orthophosphate_H3PO4 [peroxisome] | several | - | (PAS_chr3_0822) or (PAS_chr2-2_0272) | -
peroxisomal transport of tatradecanoyl-CoA | ATP_C10H16N5O13P3 [cytosol] + Tetradecanoyl-CoA_C35H62N7O17P3S [cytosol] -> ADP_C10H15N5O10P2 [cytosol] + Orthophosphate_H3PO4 [cytosol] + Tetradecanoyl-CoA_C35H62N7O17P3S [peroxisome] | several | - | (PAS_chr3_0822) or (PAS_chr2-2_0272) | -

Subsystem: Peroxisomal transport